# Biosynthesis of secondary metabolites - Terriglobus roseus (part 2 of 2)
KEGG pathway trs01110
Organism: Terriglobus roseus (Prokaryotes > Bacteria > Acidobacteriota > Terriglobus)
The steps and any description are KEGG's general ones. This genome's genes are matched to them by orthology.

Further reactions
Acetaldehyde <=> Acetate. Acetaldehyde + NADP+ + H2O <=> Acetate + NADPH + H+ (R00711, EC 1.2.1.-). Catalysed by aldehyde dehydrogenase: Terro_4085.
Malonyl-CoA <=> Dodecanoyl-[acyl-carrier protein]. Malonyl-CoA + Acetyl-CoA <=> Dodecanoyl-[acyl-carrier protein] (R11671). Catalysed by 3-oxoacyl-[acyl-carrier protein] reductase: Terro_0040, Terro_0041, Terro_1629, Terro_2702, Terro_3821, Terro_4112; enoyl-[acyl-carrier protein] reductase I: Terro_3394; [acyl-carrier-protein] S-malonyltransferase: Terro_3859.
L-Aspartate <=> Oxaloacetate. L-Aspartate + 2-Oxoglutarate <=> Oxaloacetate + L-Glutamate (R00355, EC 2.6.1.1). Catalysed by aspartate aminotransferase: Terro_3792.
Pyruvate <=> Phosphoenolpyruvate. ATP + Pyruvate <=> ADP + Phosphoenolpyruvate (R00200, EC 2.7.1.40). Catalysed by pyruvate kinase: Terro_3878.
Pyruvate <=> Acetyl-CoA. Pyruvate + CoA + NAD+ <=> Acetyl-CoA + CO2 + NADH + H+ (R00209, EC 1.2.1.104). Catalysed by pyruvate dehydrogenase E1 component: Terro_1461; dihydrolipoyl dehydrogenase: Terro_0155; pyruvate dehydrogenase E2 component (dihydrolipoyllysine-residue acetyltransferase): Terro_0151.
Oxaloacetate <=> Phosphoenolpyruvate. GTP + Oxaloacetate <=> GDP + Phosphoenolpyruvate + CO2 (R00431, EC 4.1.1.32). Catalysed by phosphoenolpyruvate carboxykinase (GTP): Terro_4338.
Oxaloacetate <=> Phosphoenolpyruvate. ITP + Oxaloacetate <=> IDP + Phosphoenolpyruvate + CO2 (R00726, EC 4.1.1.32). Catalysed by phosphoenolpyruvate carboxykinase (GTP): Terro_4338.
4-Coumarate <=> 4-Hydroxystyrene. 4-Coumarate <=> 4-Hydroxystyrene + CO2 (R02952, EC 4.1.1.102). Catalysed by flavin prenyltransferase: Terro_1557.
Sinapyl alcohol <=> Syringyl lignin (R03919, EC 1.11.1.21). Catalysed by catalase-peroxidase: Terro_1759.
Dopamine <=> 3,4-Dihydroxyphenylacetaldehyde. Dopamine + H2O + Oxygen <=> 3,4-Dihydroxyphenylacetaldehyde + Ammonia + Hydrogen peroxide (R04300, EC 1.4.3.4). Catalysed by monoamine oxidase: Terro_0820, Terro_3592.
L-Tyrosine <=> 3-(4-Hydroxyphenyl)pyruvate. L-Tyrosine + 2-Oxoglutarate <=> 3-(4-Hydroxyphenyl)pyruvate + L-Glutamate (R00734, EC 2.6.1.1, 2.6.1.9). Catalysed by aspartate aminotransferase: Terro_3792; histidinol-phosphate aminotransferase: Terro_2077, Terro_2443, Terro_3622.
Coniferyl alcohol <=> Guaiacyl lignin (R02596, EC 1.11.1.21). Catalysed by catalase-peroxidase: Terro_1759.
4-Coumaryl alcohol <=> p-Hydroxyphenyl lignin (R04007, EC 1.11.1.21). Catalysed by catalase-peroxidase: Terro_1759.
Dimethylallyl diphosphate <=> tRNA containing 6-isopentenyladenosine. Dimethylallyl diphosphate + tRNA adenine <=> Diphosphate + tRNA containing 6-isopentenyladenosine (R01122, EC 2.5.1.75). Catalysed by tRNA dimethylallyltransferase: Terro_4184.
Dimethylallyl diphosphate <=> 1-Hydroxy-2-methyl-2-butenyl 4-diphosphate. Dimethylallyl diphosphate + 2 Oxidized ferredoxin + H2O <=> 1-Hydroxy-2-methyl-2-butenyl 4-diphosphate + 2 Reduced ferredoxin + 2 H+ (R08210, EC 1.17.7.4). Catalysed by 4-hydroxy-3-methylbut-2-en-1-yl diphosphate reductase: Terro_1977, Terro_2343.
Chorismate <=> 3-[(1-Carboxyvinyl)oxy]benzoate. Chorismate <=> 3-[(1-Carboxyvinyl)oxy]benzoate + H2O (R10666, EC 4.2.1.151). Catalysed by chorismate dehydratase: Terro_0961.
3-[(1-Carboxyvinyl)oxy]benzoate <=> 6-Amino-6-deoxyfutalosine. S-Adenosyl-L-methionine + 3-[(1-Carboxyvinyl)oxy]benzoate + H2O <=> 6-Amino-6-deoxyfutalosine + L-Methionine + HCO3- (R10667, EC 2.5.1.120). Catalysed by aminodeoxyfutalosine synthase: Terro_1502.
Dehypoxanthine futalosine <=> Cyclic dehypoxanthine futalosine. Dehypoxanthine futalosine + S-Adenosyl-L-methionine <=> Cyclic dehypoxanthine futalosine + 5'-Deoxyadenosine + L-Methionine (R08588, EC 1.21.98.1). Catalysed by cyclic dehypoxanthinyl futalosine synthase: Terro_1049.
Cyclic dehypoxanthine futalosine <=> 1,4-Dihydroxy-6-naphthoate. Cyclic dehypoxanthine futalosine <=> 1,4-Dihydroxy-6-naphthoate + Glycerone (R08589, EC 4.1.99.29). Catalysed by 5,8-dihydroxy-2-naphthoate synthase: Terro_1521.
Menaquinone <=> Menaquinol. Menaquinone + H+ + NADH <=> Menaquinol + NAD+ (R02964, EC 1.6.5.2). Catalysed by NAD(P)H dehydrogenase (quinone): Terro_0785.
Menaquinone <=> 2,3-Epoxymenaquinone. 2,3-Epoxymenaquinone + Dithiothreitol <=> Menaquinone + Oxidized dithiothreitol + H2O (R09992, EC 1.17.4.4). Catalysed by vitamin-K-epoxide reductase (warfarin-sensitive): Terro_1053.
6-Amino-6-deoxyfutalosine <=> Futalosine. 6-Amino-6-deoxyfutalosine + H2O <=> Futalosine + Ammonia (R10695, EC 3.5.4.40). Catalysed by aminodeoxyfutalosine deaminase: Terro_0789.
Phylloquinol <=> Phylloquinone. Phylloquinone + NADH + H+ <=> Phylloquinol + NAD+ (R03816, EC 1.6.5.2). Catalysed by NAD(P)H dehydrogenase (quinone): Terro_0785.
Phylloquinone <=> Vitamin K1 epoxide. Phylloquinone + Oxidized dithiothreitol + H2O <=> Vitamin K1 epoxide + Dithiothreitol (R03511, EC 1.17.4.4). Catalysed by vitamin-K-epoxide reductase (warfarin-sensitive): Terro_1053.
Diacetyl <=> (S)-Acetoin. Diacetyl + NADH + H+ <=> (S)-Acetoin + NAD+ (R09078, EC 1.1.1.304). Catalysed by meso-butanediol dehydrogenase / (S,S)-butanediol dehydrogenase / diacetyl reductase: Terro_1168.
L-Valine <=> 3-Methyl-2-oxobutanoic acid. L-Valine + Pyruvate <=> 3-Methyl-2-oxobutanoic acid + L-Alanine (R01215, EC 2.6.1.66). Catalysed by alanine-synthesizing transaminase: Terro_3862.
2-Oxoglutarate <=> Succinyl-CoA. 2-Oxoglutarate + CoA + NAD+ <=> Succinyl-CoA + CO2 + NADH + H+ (R08549, EC 1.2.1.105). Catalysed by 2-oxoglutarate dehydrogenase E1 component: Terro_3844; dihydrolipoyl dehydrogenase: Terro_0155.
L-Glutamate <=> N-Acetyl-L-glutamate. Acetyl-CoA + L-Glutamate <=> CoA + N-Acetyl-L-glutamate (R00259, EC 2.3.1.1). Catalysed by amino-acid N-acetyltransferase: Terro_1706; glutamate N-acetyltransferase / amino-acid N-acetyltransferase: Terro_1463.
N-Acetyl-L-glutamate <=> N-Acetyl-L-glutamate 5-phosphate. ATP + N-Acetyl-L-glutamate <=> ADP + N-Acetyl-L-glutamate 5-phosphate (R02649, EC 2.7.2.8). Catalysed by acetylglutamate kinase: Terro_1711.
Uroporphyrinogen I <=> Coproporphyrinogen I. Uroporphyrinogen I <=> Coproporphyrinogen I + 4 CO2 (R04972, EC 4.1.1.37). Catalysed by uroporphyrinogen decarboxylase: Terro_0366.
Coproporphyrinogen III <=> Coproporphyrin III. Coproporphyrinogen III + 3 Oxygen <=> Coproporphyrin III + 3 Hydrogen peroxide (R04178, EC 1.3.3.15). Catalysed by protoporphyrinogen/coproporphyrinogen III oxidase: Terro_0364.
Protoporphyrin <=> Magnesium protoporphyrin. ATP + Protoporphyrin + Magnesium cation + H2O <=> ADP + Orthophosphate + Magnesium protoporphyrin + 2 H+ (R03877, EC 6.6.1.1). Catalysed by magnesium chelatase subunit I: Terro_2697.
Heme <=> Heme O. Heme + H2O + trans,trans-Farnesyl diphosphate <=> Heme O + Diphosphate (R07411, EC 2.5.1.141). Catalysed by heme o synthase: Terro_1061.
Heme O <=> Heme A. Heme O + H2O + 2 Acceptor <=> Heme A + 2 Reduced acceptor (R07412, EC 1.17.99.9). Catalysed by heme a synthase: Terro_1387.
3-Phospho-D-glycerate <=> 3-Phospho-D-glyceroyl phosphate. ATP + 3-Phospho-D-glycerate <=> ADP + 3-Phospho-D-glyceroyl phosphate (R01512, EC 2.7.2.3). Catalysed by phosphoglycerate kinase: Terro_1400.
3-Phospho-D-glycerate <=> 3-Phosphonooxypyruvate. 3-Phospho-D-glycerate + NAD+ <=> 3-Phosphonooxypyruvate + NADH + H+ (R01513, EC 1.1.1.95). Catalysed by D-3-phosphoglycerate dehydrogenase / 2-oxoglutarate reductase: Terro_3943.
L-Serine <=> Pyruvate. L-Serine <=> Pyruvate + Ammonia (R00220, EC 4.3.1.17, 4.3.1.19). Catalysed by L-serine dehydratase: Terro_2687; threonine dehydratase: Terro_0650.
O-Phospho-L-serine <=> 3-Phosphonooxypyruvate. O-Phospho-L-serine + 2-Oxoglutarate <=> 3-Phosphonooxypyruvate + L-Glutamate (R04173, EC 2.6.1.52). Catalysed by phosphoserine aminotransferase: Terro_0386.
L-Cystathionine <=> L-Cysteine. L-Cystathionine + H2O <=> L-Cysteine + Ammonia + 2-Oxobutanoate (R01001, EC 4.4.1.1). Catalysed by cystathionine gamma-lyase: Terro_1487.
L-Cystathionine <=> L-Homocysteine. L-Cystathionine + H2O <=> L-Homocysteine + Ammonia + Pyruvate (R01286, EC 4.4.1.13). Catalysed by cysteine-S-conjugate beta-lyase: Terro_1486.
L-Homocysteine <=> L-Methionine. 5-Methyltetrahydrofolate + L-Homocysteine <=> Tetrahydrofolate + L-Methionine (R00946, EC 2.1.1.13). Catalysed by 5-methyltetrahydrofolate--homocysteine methyltransferase: Terro_1334, Terro_1335; methionine synthase / methylenetetrahydrofolate reductase (NADH): Terro_2740.
2-(2'-Methylthio)ethylmalic acid <=> 3-(2'-Methylthio)ethylmalic acid (R08620, EC 4.2.1.170). Catalysed by 3-isopropylmalate/(R)-2-methylmalate dehydratase large subunit: Terro_3477.
2-Oxo-5-methylthiopentanoic acid <=> Homomethionine. 2-Oxo-5-methylthiopentanoic acid + L-Amino acid <=> Homomethionine + 2-Oxo acid (R08622, EC 2.6.1.-). Catalysed by branched-chain amino acid aminotransferase: Terro_0821.
L-Homocysteine <=> L-Methionine. 5-Methyltetrahydropteroyltri-L-glutamate + L-Homocysteine <=> Tetrahydropteroyltri-L-glutamate + L-Methionine (R04405, EC 2.1.1.14). Catalysed by 5-methyltetrahydropteroyltriglutamate--homocysteine methyltransferase: Terro_3866.
D-Glycerate <=> 2-Phospho-D-glycerate. D-Glycerate + ATP <=> 2-Phospho-D-glycerate + ADP (R08572, EC 2.7.1.165). Catalysed by glycerate 2-kinase: Terro_0739.
2-Phospho-D-glycerate <=> Phosphoenolpyruvate. 2-Phospho-D-glycerate <=> Phosphoenolpyruvate + H2O (R00658, EC 4.2.1.11). Catalysed by enolase 1/2/3: Terro_2124, Terro_2488.
2-Phospho-D-glycerate <=> 3-Phospho-D-glycerate (R01518, EC 5.4.2.12). Catalysed by 2,3-bisphosphoglycerate-independent phosphoglycerate mutase: Terro_2487.
Ammonia <=> L-Glutamine. L-Glutamine + H2O <=> L-Glutamate + Ammonia (R00256, EC 3.5.1.2, 6.3.5.5). Catalysed by glutaminase: Terro_2038, Terro_2405; carbamoyl-phosphate synthase large subunit: Terro_1987, Terro_2353; carbamoyl-phosphate synthase small subunit: Terro_1988, Terro_2354; phosphoribosylformylglycinamidine synthase subunit PurQ / glutaminase: Terro_1645.
L-Proline <=> (S)-1-Pyrroline-5-carboxylate. L-Proline + NAD+ <=> (S)-1-Pyrroline-5-carboxylate + NADH + H+ (R01248, EC 1.5.1.2). Catalysed by pyrroline-5-carboxylate reductase: Terro_1388.
L-Proline <=> (S)-1-Pyrroline-5-carboxylate. L-Proline + NADP+ <=> (S)-1-Pyrroline-5-carboxylate + NADPH + H+ (R01251, EC 1.5.1.2). Catalysed by pyrroline-5-carboxylate reductase: Terro_1388.
L-Proline <=> (S)-1-Pyrroline-5-carboxylate. L-Proline + Quinone <=> (S)-1-Pyrroline-5-carboxylate + Hydroquinone (R01253, EC 1.5.5.2). Catalysed by proline dehydrogenase: Terro_0937.
ATP + Glycerol <=> ADP + sn-Glycerol 3-phosphate (R00847, EC 2.7.1.30). Catalysed by glycerol kinase: Terro_0074.
CDP-diacylglycerol <=> Phosphatidylserine. CDP-diacylglycerol + L-Serine <=> CMP + Phosphatidylserine (R01800, EC 2.7.8.8). Catalysed by CDP-diacylglycerol---serine O-phosphatidyltransferase: Terro_3412.
Phosphatidylserine <=> Phosphatidylethanolamine. Phosphatidylserine <=> Phosphatidylethanolamine + CO2 (R02055, EC 4.1.1.65). Catalysed by phosphatidylserine decarboxylase: Terro_3411.
Phosphatidate <=> CDP-diacylglycerol. CTP + Phosphatidate <=> Diphosphate + CDP-diacylglycerol (R01799, EC 2.7.7.41). Catalysed by phosphatidate cytidylyltransferase: Terro_0928.
Phosphatidate <=> 1-Acyl-sn-glycerol 3-phosphate. Phosphatidate + CoA <=> 1-Acyl-sn-glycerol 3-phosphate + Acyl-CoA (R02241, EC 2.3.1.51). Catalysed by 1-acyl-sn-glycerol-3-phosphate acyltransferase: Terro_3771, Terro_4373.
Phosphatidylcholine <=> 1,2-Diacyl-sn-glycerol. Phosphatidylcholine + H2O <=> 1,2-Diacyl-sn-glycerol + Choline phosphate (R01312, EC 3.1.4.3). Catalysed by phospholipase C: Terro_2890.
Phosphatidylethanolamine <=> 1,2-Diacyl-sn-glycerol. Phosphatidylethanolamine + H2O <=> 1,2-Diacyl-sn-glycerol + Ethanolamine phosphate (R02052, EC 3.1.4.3). Catalysed by phospholipase C: Terro_2890.
ADP <=> ATP. ATP + NDP <=> ADP + Nucleoside triphosphate (R00331, EC 2.7.4.6). Catalysed by nucleoside-diphosphate kinase: Terro_0834.
N-Acetyl-L-glutamate 5-semialdehyde <=> N-Acetyl-L-glutamate 5-phosphate. N-Acetyl-L-glutamate 5-semialdehyde + Orthophosphate + NADP+ <=> N-Acetyl-L-glutamate 5-phosphate + NADPH + H+ (R03443, EC 1.2.1.38). Catalysed by N-acetyl-gamma-glutamyl-phosphate reductase: Terro_1712.
sn-Glycerol 3-phosphate <=> Glycerone phosphate. sn-Glycerol 3-phosphate + NAD+ <=> Glycerone phosphate + NADH + H+ (R00842, EC 1.1.1.94). Catalysed by glycerol-3-phosphate dehydrogenase (NAD(P)+): Terro_0946.
sn-Glycerol 3-phosphate <=> Glycerone phosphate. sn-Glycerol 3-phosphate + NADP+ <=> Glycerone phosphate + NADPH + H+ (R00844, EC 1.1.1.94). Catalysed by glycerol-3-phosphate dehydrogenase (NAD(P)+): Terro_0946.
sn-Glycerol 3-phosphate <=> Glycerone phosphate. sn-Glycerol 3-phosphate + FAD <=> Glycerone phosphate + FADH2 (R00848, EC 1.1.5.3). Catalysed by glycerol-3-phosphate dehydrogenase: Terro_0073.
sn-Glycerol 3-phosphate <=> 1-Acyl-sn-glycerol 3-phosphate. Acyl phosphate + sn-Glycerol 3-phosphate <=> 1-Acyl-sn-glycerol 3-phosphate + Orthophosphate (R12241, EC 2.3.1.275). Catalysed by acyl phosphate:glycerol-3-phosphate acyltransferase: Terro_0947.
D-Ribulose 5-phosphate <=> D-Xylulose 5-phosphate (R01529, EC 5.1.3.1). Catalysed by ribulose-phosphate 3-epimerase: Terro_3268.
2-Polyprenyl-6-methoxy-1,4-benzoquinone <=> 2-Polyprenyl-3-methyl-6-methoxy-1,4-benzoquinone. 2-Polyprenyl-6-methoxy-1,4-benzoquinone + S-Adenosyl-L-methionine <=> 2-Polyprenyl-3-methyl-6-methoxy-1,4-benzoquinone + S-Adenosyl-L-homocysteine (R08774). Catalysed by demethylmenaquinone methyltransferase / 2-methoxy-6-polyprenyl-1,4-benzoquinol methylase: Terro_0768.
D-Glyceraldehyde 3-phosphate <=> Glycerone phosphate (R01015, EC 5.3.1.1). Catalysed by triosephosphate isomerase (TIM): Terro_1399.
D-Glyceraldehyde 3-phosphate <=> 3-Phospho-D-glyceroyl phosphate. D-Glyceraldehyde 3-phosphate + Orthophosphate + NAD+ <=> 3-Phospho-D-glyceroyl phosphate + NADH + H+ (R01061, EC 1.2.1.12). Catalysed by glyceraldehyde 3-phosphate dehydrogenase (phosphorylating): Terro_1407.
D-Glyceraldehyde 3-phosphate + D-Fructose 6-phosphate <=> D-Erythrose 4-phosphate + D-Xylulose 5-phosphate. D-Fructose 6-phosphate + D-Glyceraldehyde 3-phosphate <=> D-Erythrose 4-phosphate + D-Xylulose 5-phosphate (R01067, EC 2.2.1.1). Catalysed by transketolase: Terro_0995.
D-Glyceraldehyde 3-phosphate + Sedoheptulose 7-phosphate <=> D-Xylulose 5-phosphate + D-Ribose 5-phosphate. Sedoheptulose 7-phosphate + D-Glyceraldehyde 3-phosphate <=> D-Ribose 5-phosphate + D-Xylulose 5-phosphate (R01641, EC 2.2.1.1). Catalysed by transketolase: Terro_0995.
D-Ribose 5-phosphate <=> 5-Phospho-alpha-D-ribose 1-diphosphate. ATP + D-Ribose 5-phosphate <=> AMP + 5-Phospho-alpha-D-ribose 1-diphosphate (R01049, EC 2.7.6.1). Catalysed by ribose-phosphate pyrophosphokinase: Terro_0537.
D-Ribose 5-phosphate <=> D-Ribulose 5-phosphate (R01056, EC 5.3.1.6). Catalysed by ribose 5-phosphate isomerase A: Terro_0034.
D-Glyceraldehyde 3-phosphate + Sedoheptulose 7-phosphate <=> D-Erythrose 4-phosphate + D-Fructose 6-phosphate. Sedoheptulose 7-phosphate + D-Glyceraldehyde 3-phosphate <=> D-Erythrose 4-phosphate + D-Fructose 6-phosphate (R08575, EC 2.2.1.2). Catalysed by transaldolase: Terro_4182.
D-Fructose 6-phosphate <=> D-Fructose 1,6-bisphosphate. D-Fructose 1,6-bisphosphate + H2O <=> D-Fructose 6-phosphate + Orthophosphate (R00762, EC 3.1.3.11). Catalysed by fructose-1,6-bisphosphatase I: Terro_0758.
2-Oxoadipate <=> Glutaryl-CoA. 2-Oxoadipate + CoA + NAD+ <=> Glutaryl-CoA + CO2 + NADH + H+ (R01933, EC 1.2.1.-). Catalysed by dihydrolipoyl dehydrogenase: Terro_0155.
Indole <=> L-Tryptophan. L-Serine + Indole <=> L-Tryptophan + H2O (R00674, EC 4.2.1.20). Catalysed by tryptophan synthase alpha chain: Terro_0643; tryptophan synthase beta chain: Terro_0642.
L-Arginine <=> Agmatine. L-Arginine <=> Agmatine + CO2 (R00566, EC 4.1.1.19). Catalysed by arginine decarboxylase: Terro_4233.
Agmatine <=> N-Carbamoylputrescine. Agmatine + H2O <=> N-Carbamoylputrescine + Ammonia (R01416, EC 3.5.3.12). Catalysed by agmatine deiminase: Terro_1811.
Prephenate <=> 3-(4-Hydroxyphenyl)pyruvate. Prephenate + NAD+ <=> 3-(4-Hydroxyphenyl)pyruvate + CO2 + NADH + H+ (R01728, EC 1.3.1.12). Catalysed by prephenate dehydrogenase: Terro_0647.
Isocitrate <=> Oxalosuccinate. Isocitrate + NADP+ <=> Oxalosuccinate + NADPH + H+ (R01899, EC 1.1.1.42). Catalysed by isocitrate dehydrogenase: Terro_0475.
Oxalosuccinate <=> 2-Oxoglutarate. Oxalosuccinate <=> 2-Oxoglutarate + CO2 (R00268, EC 1.1.1.42). Catalysed by isocitrate dehydrogenase: Terro_0475.
(S)-Malate <=> Oxaloacetate. (S)-Malate + Quinone <=> Oxaloacetate + Hydroquinone (R00361, EC 1.1.5.4). Catalysed by malate dehydrogenase (quinone): Terro_2280, Terro_2644.
(S)-Malate <=> Fumarate. (S)-Malate <=> Fumarate + H2O (R01082, EC 4.2.1.2). Catalysed by fumarate hydratase, class I: Terro_2728.
D-Glucose 1-phosphate <=> alpha-D-Glucose 6-phosphate (R00959, EC 5.4.2.2). Catalysed by phosphoglucomutase: Terro_0712.
alpha-D-Glucose 6-phosphate <=> beta-D-Glucose 6-phosphate (R02739, EC 5.1.3.15, 5.3.1.9). Catalysed by glucose-6-phosphate 1-epimerase: Terro_0033; glucose-6-phosphate isomerase: Terro_1592.
beta-D-Glucose 6-phosphate <=> D-Glucono-1,5-lactone 6-phosphate. beta-D-Glucose 6-phosphate + NADP+ <=> D-Glucono-1,5-lactone 6-phosphate + NADPH + H+ (R02736, EC 1.1.1.363, 1.1.1.49). Catalysed by glucose-6-phosphate 1-dehydrogenase: Terro_0998, Terro_1020.
D-Glucono-1,5-lactone 6-phosphate <=> 6-Phospho-D-gluconate. D-Glucono-1,5-lactone 6-phosphate + H2O <=> 6-Phospho-D-gluconate (R02035, EC 3.1.1.31). Catalysed by 6-phosphogluconolactonase: Terro_0999; 6-phosphogluconolactonase: Terro_0243, Terro_0244, Terro_0246, Terro_2007, Terro_2373.
6-Phospho-D-gluconate <=> D-Ribulose 5-phosphate. 6-Phospho-D-gluconate + NADP+ <=> D-Ribulose 5-phosphate + CO2 + NADPH + H+ (R01528, EC 1.1.1.44). Catalysed by 6-phosphogluconate dehydrogenase: Terro_0997, Terro_4087.
6-Phospho-D-gluconate <=> D-Ribulose 5-phosphate. 6-Phospho-D-gluconate + NAD+ <=> D-Ribulose 5-phosphate + CO2 + NADH + H+ (R10221, EC 1.1.1.343). Catalysed by 6-phosphogluconate dehydrogenase: Terro_0997, Terro_4087.
beta-D-Glucose 6-phosphate <=> D-Glucono-1,5-lactone 6-phosphate. beta-D-Glucose 6-phosphate + NAD+ <=> D-Glucono-1,5-lactone 6-phosphate + NADH + H+ (R10907, EC 1.1.1.363). Catalysed by glucose-6-phosphate 1-dehydrogenase: Terro_0998, Terro_1020.
alpha-D-Glucose 6-phosphate <=> beta-D-Fructose 6-phosphate (R02740, EC 5.3.1.9). Catalysed by glucose-6-phosphate isomerase: Terro_1592.
alpha-D-Glucose 6-phosphate <=> D-Fructose 6-phosphate (R13199, EC 5.3.1.9). Catalysed by glucose-6-phosphate isomerase: Terro_1592.
D-Glucose 1-phosphate <=> D-Glucose 6-phosphate (R08639, EC 5.4.2.2). Catalysed by phosphoglucomutase: Terro_0712.
D-Glucose 6-phosphate <=> D-Glucose. ATP + D-Glucose <=> ADP + D-Glucose 6-phosphate (R00299, EC 2.7.1.2). Catalysed by glucokinase: Terro_0305, Terro_1000.
D-Glucono-1,5-lactone <=> D-Gluconic acid. D-Glucono-1,5-lactone + H2O <=> D-Gluconic acid (R01519, EC 3.1.1.17). Catalysed by gluconolactonase: Terro_1768.
D-Gluconic acid <=> 6-Phospho-D-gluconate. ATP + D-Gluconic acid <=> ADP + 6-Phospho-D-gluconate (R01737, EC 2.7.1.12). Catalysed by gluconokinase: Terro_4199.
D-Glucose <=> D-Glucono-1,5-lactone. D-Glucose + Ubiquinone <=> D-Glucono-1,5-lactone + Ubiquinol (R06620, EC 1.1.5.2). Catalysed by quinoprotein glucose dehydrogenase: Terro_0971, Terro_1766, Terro_3334.
D-Glucose 6-phosphate <=> D-Fructose 6-phosphate (R00771, EC 5.3.1.9). Catalysed by glucose-6-phosphate isomerase: Terro_1592.
D-Glucose 6-phosphate <=> 1D-myo-Inositol 3-phosphate (R07324, EC 5.5.1.4). Catalysed by myo-inositol-1-phosphate synthase: Terro_1078.
1D-myo-Inositol 3-phosphate <=> myo-Inositol. 1D-myo-Inositol 3-phosphate + H2O <=> myo-Inositol + Orthophosphate (R01187, EC 3.1.3.25). Catalysed by myo-inositol-1(or 4)-monophosphatase: Terro_3227.
Starch <=> D-Glucose 1-phosphate. Starch + Orthophosphate <=> Amylose + D-Glucose 1-phosphate (R02111, EC 2.4.1.1). Catalysed by glycogen phosphorylase: Terro_0308; 4-alpha-glucanotransferase: Terro_1695.
Starch <=> Maltose + Dextrin. Starch <=> Dextrin + Maltose (R02112, EC 3.2.1.1). Catalysed by alpha-amylase: Terro_1447, Terro_2159, Terro_2523; maltose alpha-D-glucosyltransferase / alpha-amylase: Terro_0853.
Maltodextrin <=> Maltose. Maltodextrin + H2O <=> Maltose (R11262, EC 3.2.1.1). Catalysed by alpha-amylase: Terro_1447, Terro_2159, Terro_2523; maltose alpha-D-glucosyltransferase / alpha-amylase: Terro_0853.
L-Homoserine <=> O-Succinyl-L-homoserine. Succinyl-CoA + L-Homoserine <=> CoA + O-Succinyl-L-homoserine (R01777, EC 2.3.1.46). Catalysed by homoserine O-acetyltransferase/O-succinyltransferase: Terro_2239, Terro_3810.
Succinate <=> Succinyl-CoA. ATP + Succinate + CoA <=> ADP + Orthophosphate + Succinyl-CoA (R00405, EC 6.2.1.5). Catalysed by succinyl-CoA synthetase alpha subunit: Terro_0792; succinyl-CoA synthetase beta subunit: Terro_0793.
Succinate <=> Fumarate. Quinone + Succinate <=> Hydroquinone + Fumarate (R02164, EC 1.3.5.1). Catalysed by succinate dehydrogenase flavoprotein subunit: Terro_1073; succinate dehydrogenase iron-sulfur subunit: Terro_1072; succinate dehydrogenase cytochrome b subunit: Terro_1074.
L-Threonine <=> Glycine. L-Threonine <=> Glycine + Acetaldehyde (R00751, EC 4.1.2.48). Catalysed by threonine aldolase: Terro_1808, Terro_2305, Terro_2669, Terro_4386.
L-Threonine <=> 2-Oxobutanoate. L-Threonine <=> 2-Oxobutanoate + Ammonia (R00996, EC 4.3.1.19). Catalysed by threonine dehydratase: Terro_0650.
Penicillin <=> 6-Aminopenicillanate. Penicillin + H2O <=> Carboxylate + 6-Aminopenicillanate (R02170, EC 3.5.1.11). Catalysed by penicillin G amidase: Terro_0921.
Penicillin <=> Penicilloic acid. Penicillin + H2O <=> Penicilloic acid (R06363, EC 3.5.2.6). Catalysed by beta-lactamase class A: Terro_3875.
Fe-coproporphyrin III <=> Coproporphyrin III. Fe-coproporphyrin III + 2 H+ <=> Coproporphyrin III + Fe2+ (R11329, EC 4.99.1.9). Catalysed by protoporphyrin/coproporphyrin ferrochelatase: Terro_0365.
Aminofructose 6-phosphate <=> Iminoerythrose 4-phosphate. Aminofructose 6-phosphate + D-Ribose 5-phosphate <=> Iminoerythrose 4-phosphate + Sedoheptulose 7-phosphate (R06590, EC 2.2.1.1). Catalysed by transketolase: Terro_0995.
4,4'-Diaponeurosporene <=> 4,4'-Diaponeurosporenic acid. 4,4'-Diaponeurosporene + 3 Reduced acceptor + 3 Oxygen <=> 4,4'-Diaponeurosporenic acid + 3 Acceptor + 4 H2O (R07654). Catalysed by diapolycopene oxygenase: Terro_0346.
4,4'-Diapolycopene <=> 4,4'-Diapolycopenedial. 4,4'-Diapolycopene + 4 Reduced acceptor + 4 Oxygen <=> 4,4'-Diapolycopenedial + 4 Acceptor + 6 H2O (R09671, EC 1.14.99.44). Catalysed by diapolycopene oxygenase: Terro_0346.
AMP <=> ADP. ATP + AMP <=> 2 ADP (R00127, EC 2.7.4.3). Catalysed by adenylate kinase: Terro_3702.
IMP <=> 1-(5'-Phosphoribosyl)-5-formamido-4-imidazolecarboxamide. IMP + H2O <=> 1-(5'-Phosphoribosyl)-5-formamido-4-imidazolecarboxamide (R01127, EC 3.5.4.10). Catalysed by phosphoribosylaminoimidazolecarboxamide formyltransferase / IMP cyclohydrolase: Terro_3422.
IMP <=> Xanthosine 5'-phosphate. IMP + NAD+ + H2O <=> Xanthosine 5'-phosphate + NADH + H+ (R01130, EC 1.1.1.205). Catalysed by IMP dehydrogenase: Terro_3528.
Xanthosine 5'-phosphate <=> Xanthine. Xanthosine 5'-phosphate + Diphosphate <=> Xanthine + 5-Phospho-alpha-D-ribose 1-diphosphate (R02142, EC 2.4.2.8). Catalysed by hypoxanthine phosphoribosyltransferase: Terro_1894.
Xanthosine <=> Xanthine. Xanthosine + Orthophosphate <=> Xanthine + alpha-D-Ribose 1-phosphate (R02297, EC 2.4.2.1). Catalysed by purine-nucleoside phosphorylase: Terro_3828.
L-Asparagine <=> L-Aspartate. L-Asparagine + H2O <=> L-Aspartate + Ammonia (R00485, EC 3.5.1.1). Catalysed by L-asparaginase: Terro_3763.
Sulfate <=> Adenylyl sulfate. ATP + Sulfate <=> Diphosphate + Adenylyl sulfate (R00529, EC 2.7.7.4). Catalysed by sulfate adenylyltransferase subunit 1: Terro_1356; sulfate adenylyltransferase subunit 2: Terro_1355.
L-Asparagine <=> L-Aspartate. ATP + L-Aspartate + L-Glutamine + H2O <=> AMP + Diphosphate + L-Asparagine + L-Glutamate (R00578, EC 6.3.5.4). Catalysed by asparagine synthase (glutamine-hydrolysing): Terro_1113, Terro_1932.
N-Acetylornithine <=> L-Ornithine. N-Acetylornithine + H2O <=> Acetate + L-Ornithine (R00669, EC 3.5.1.16). Catalysed by acetylornithine deacetylase: Terro_1965, Terro_2331.
Ethanol <=> Acetaldehyde. Ethanol + NADP+ <=> Acetaldehyde + NADPH + H+ (R00746, EC 1.1.1.2). Catalysed by alcohol dehydrogenase (NADP+): Terro_0767, Terro_1071.
Ethanol <=> Acetaldehyde. Ethanol + NAD+ <=> Acetaldehyde + NADH + H+ (R00754, EC 1.1.1.1). Catalysed by alcohol dehydrogenase, propanol-preferring: Terro_2197, Terro_2561.
5-Phosphoribosylamine <=> 5-Phospho-alpha-D-ribose 1-diphosphate. 5-Phosphoribosylamine + Diphosphate + L-Glutamate <=> L-Glutamine + 5-Phospho-alpha-D-ribose 1-diphosphate + H2O (R01072, EC 2.4.2.14). Catalysed by amidophosphoribosyltransferase: Terro_4060.
L-Leucine <=> 4-Methyl-2-oxopentanoate. L-Leucine + 2-Oxoglutarate <=> 4-Methyl-2-oxopentanoate + L-Glutamate (R01090, EC 2.6.1.42). Catalysed by branched-chain amino acid aminotransferase: Terro_0821.
alpha-D-Glucose <=> beta-D-Glucose (R01602, EC 5.1.3.3). Catalysed by aldose 1-epimerase: Terro_1776, Terro_2099, Terro_2463.
beta-D-Glucose <=> beta-D-Glucose 6-phosphate. ATP + beta-D-Glucose <=> ADP + beta-D-Glucose 6-phosphate (R01600, EC 2.7.1.2). Catalysed by glucokinase: Terro_0305, Terro_1000.
beta-D-Glucose <=> beta-D-Glucose 6-phosphate. Polyphosphate + beta-D-Glucose <=> Polyphosphate + beta-D-Glucose 6-phosphate (R02187, EC 2.7.1.63). Catalysed by polyphosphate glucokinase: Terro_2957.
Apo-[acyl-carrier protein] <=> Acyl-carrier protein. CoA + Apo-[acyl-carrier protein] <=> Adenosine 3',5'-bisphosphate + Acyl-carrier protein (R01625, EC 2.7.8.7). Catalysed by holo-[acyl-carrier protein] synthase: Terro_0893.
alpha-D-Glucose <=> alpha-D-Glucose 6-phosphate. ATP + alpha-D-Glucose <=> ADP + alpha-D-Glucose 6-phosphate (R01786, EC 2.7.1.2). Catalysed by glucokinase: Terro_0305, Terro_1000.
alpha-D-Glucose <=> alpha-D-Glucose 6-phosphate. Polyphosphate + alpha-D-Glucose <=> Polyphosphate + alpha-D-Glucose 6-phosphate (R02189, EC 2.7.1.63). Catalysed by polyphosphate glucokinase: Terro_2957.
N-Acetylornithine <=> N-Acetyl-L-glutamate 5-semialdehyde. N-Acetylornithine + 2-Oxoglutarate <=> N-Acetyl-L-glutamate 5-semialdehyde + L-Glutamate (R02283, EC 2.6.1.11). Catalysed by acetylornithine/N-succinyldiaminopimelate aminotransferase: Terro_1710.
Bilirubin beta-diglucuronide <=> D-Urobilinogen. Bilirubin beta-diglucuronide + 2 H2O + 3 Reduced acceptor <=> D-Urobilinogen + 2 D-Glucuronate + 3 Acceptor (R04979, EC 3.2.1.31). Catalysed by beta-glucuronidase: Terro_3905.
Prunasin <=> Mandelonitrile. Prunasin + H2O <=> Mandelonitrile + D-Glucose (R02558, EC 3.2.1.21). Catalysed by beta-glucosidase: Terro_1096, Terro_1273, Terro_3041; beta-glucosidase: Terro_3834.
Prunasin <=> Amygdalin. Prunasin + D-Glucose <=> Amygdalin + H2O (R02985, EC 3.2.1.21). Catalysed by beta-glucosidase: Terro_1096, Terro_1273, Terro_3041; beta-glucosidase: Terro_3834.
(S,S)-Butane-2,3-diol <=> (S)-Acetoin. (S,S)-Butane-2,3-diol + NAD+ <=> (S)-Acetoin + NADH + H+ (R03707, EC 1.1.1.76). Catalysed by meso-butanediol dehydrogenase / (S,S)-butanediol dehydrogenase / diacetyl reductase: Terro_1168.
5-Phosphoribosylamine <=> 5'-Phosphoribosylglycinamide. ATP + 5-Phosphoribosylamine + Glycine <=> ADP + Orthophosphate + 5'-Phosphoribosylglycinamide (R04144, EC 6.3.4.13). Catalysed by phosphoribosylamine---glycine ligase: Terro_0339.
5'-Phosphoribosylglycinamide <=> 5'-Phosphoribosyl-N-formylglycinamide. 10-Formyltetrahydrofolate + 5'-Phosphoribosylglycinamide <=> Tetrahydrofolate + 5'-Phosphoribosyl-N-formylglycinamide (R04325, EC 2.1.2.2). Catalysed by phosphoribosylglycinamide formyltransferase 1: Terro_0989.
5'-Phosphoribosyl-N-formylglycinamide <=> 2-(Formamido)-N1-(5'-phosphoribosyl)acetamidine. ATP + 5'-Phosphoribosyl-N-formylglycinamide + L-Glutamine + H2O <=> ADP + Orthophosphate + 2-(Formamido)-N1-(5'-phosphoribosyl)acetamidine + L-Glutamate (R04463, EC 6.3.5.3). Catalysed by phosphoribosylformylglycinamidine synthase subunit PurS: Terro_4219; phosphoribosylformylglycinamidine synthase subunit PurQ / glutaminase: Terro_1645; phosphoribosylformylglycinamidine synthase subunit PurL: Terro_4061.
2-(Formamido)-N1-(5'-phosphoribosyl)acetamidine <=> Aminoimidazole ribotide. ATP + 2-(Formamido)-N1-(5'-phosphoribosyl)acetamidine <=> ADP + Orthophosphate + Aminoimidazole ribotide (R04208, EC 6.3.3.1). Catalysed by phosphoribosylformylglycinamidine cyclo-ligase: Terro_0990.
Aminoimidazole ribotide <=> 5-Carboxyamino-1-(5-phospho-D-ribosyl)imidazole. ATP + Aminoimidazole ribotide + HCO3- <=> ADP + Orthophosphate + 5-Carboxyamino-1-(5-phospho-D-ribosyl)imidazole (R07404, EC 6.3.4.18). Catalysed by 5-(carboxyamino)imidazole ribonucleotide synthase: Terro_0147.
5-Carboxyamino-1-(5-phospho-D-ribosyl)imidazole <=> 1-(5-Phospho-D-ribosyl)-5-amino-4-imidazolecarboxylate (R07405, EC 5.4.99.18). Catalysed by 5-(carboxyamino)imidazole ribonucleotide mutase: Terro_0146.
1-(5-Phospho-D-ribosyl)-5-amino-4-imidazolecarboxylate <=> 1-(5'-Phosphoribosyl)-5-amino-4-(N-succinocarboxamide)-imidazole. ATP + 1-(5-Phospho-D-ribosyl)-5-amino-4-imidazolecarboxylate + L-Aspartate <=> ADP + Orthophosphate + 1-(5'-Phosphoribosyl)-5-amino-4-(N-succinocarboxamide)-imidazole (R04591, EC 6.3.2.6). Catalysed by phosphoribosylaminoimidazole-succinocarboxamide synthase: Terro_1794.
1-(5'-Phosphoribosyl)-5-amino-4-(N-succinocarboxamide)-imidazole <=> 1-(5'-Phosphoribosyl)-5-amino-4-imidazolecarboxamide. 1-(5'-Phosphoribosyl)-5-amino-4-(N-succinocarboxamide)-imidazole <=> Fumarate + 1-(5'-Phosphoribosyl)-5-amino-4-imidazolecarboxamide (R04559, EC 4.3.2.2). Catalysed by adenylosuccinate lyase: Terro_1802.
1-(5'-Phosphoribosyl)-5-amino-4-imidazolecarboxamide <=> 1-(5'-Phosphoribosyl)-5-formamido-4-imidazolecarboxamide. 10-Formyltetrahydrofolate + 1-(5'-Phosphoribosyl)-5-amino-4-imidazolecarboxamide <=> Tetrahydrofolate + 1-(5'-Phosphoribosyl)-5-formamido-4-imidazolecarboxamide (R04560, EC 2.1.2.3). Catalysed by phosphoribosylaminoimidazolecarboxamide formyltransferase / IMP cyclohydrolase: Terro_3422.
2-Octaprenyl-6-methoxy-1,4-benzoquinone <=> 2-Octaprenyl-3-methyl-6-methoxy-1,4-benzoquinone. 2-Octaprenyl-6-methoxy-1,4-benzoquinone + S-Adenosyl-L-methionine <=> 2-Octaprenyl-3-methyl-6-methoxy-1,4-benzoquinone + S-Adenosyl-L-homocysteine (R04990). Catalysed by demethylmenaquinone methyltransferase / 2-methoxy-6-polyprenyl-1,4-benzoquinol methylase: Terro_0768.
Ethanol <=> Acetaldehyde. Ethanol + 2 Ferricytochrome c <=> 2 Ferrocytochrome c + Acetaldehyde + 2 H+ (R05198, EC 1.1.2.8). Catalysed by alcohol dehydrogenase (cytochrome c): Terro_0082, Terro_0324, Terro_2792, Terro_2859, Terro_3908.
Diplopterol <=> Squalene. Squalene + H2O <=> Diplopterol (R07323, EC 4.2.1.129). Catalysed by squalene-hopene/tetraprenyl-beta-curcumene cyclase: Terro_1976, Terro_2342.
dTDP-6-deoxy-beta-L-talose <=> dTDP-L-rhamnose (R10279, EC 5.1.3.25). Catalysed by dTDP-L-rhamnose 4-epimerase: Terro_3535.
meso-2,3-Butanediol <=> (R)-Acetoin. meso-2,3-Butanediol + NAD+ <=> (R)-Acetoin + NADH + H+ (R10505, EC 1.1.1.-). Catalysed by meso-butanediol dehydrogenase / (S,S)-butanediol dehydrogenase / diacetyl reductase: Terro_1168.
UDP-glucose <=> D-Glucose 1-phosphate. UTP + D-Glucose 1-phosphate <=> Diphosphate + UDP-glucose (R00289, EC 2.7.7.9). Catalysed by UTP--glucose-1-phosphate uridylyltransferase: Terro_3932.
D-Fructose <=> D-Fructose 6-phosphate. ATP + D-Fructose <=> ADP + D-Fructose 6-phosphate (R00760, EC 2.7.1.4). Catalysed by fructokinase: Terro_1381.
Sucrose <=> D-Fructose. Sucrose + H2O <=> D-Fructose + D-Glucose (R00801, EC 3.2.1.20, 3.2.1.26). Catalysed by alpha-glucosidase: Terro_1225; beta-fructofuranosidase: Terro_2236, Terro_2600.
(S)-3-Methyl-2-oxopentanoic acid + Enzyme N6-(lipoyl)lysine <=> [Dihydrolipoyllysine-residue (2-methylpropanoyl)transferase] S-(2-methylbutanoyl)dihydrolipoyllysine + CO2 (R04225, EC 1.2.4.4). Catalysed by 2-oxoisovalerate dehydrogenase E1 component: Terro_1994, Terro_2360.
Prephytoene diphosphate <=> all-trans-Phytoene + Diphosphate (R07270, EC 2.5.1.32). Catalysed by 15-cis-phytoene synthase: Terro_1868.
Enzyme N6-(dihydrolipoyl)lysine + NAD+ <=> Enzyme N6-(lipoyl)lysine + NADH + H+ (R07618, EC 1.8.1.4). Catalysed by dihydrolipoyl dehydrogenase: Terro_0155.

Other genes on the map
Terro_4074: phosphate:acyl-(acyl carrier protein) acyltransferase [K03621; EC 2.3.1.274]
Terro_1809: putative amidohydrolase [K12251; EC 3.5.1.53]
Terro_2232: hypothetical protein [K21162]
Terro_2596: hypothetical protein [K21162]

Modules complete in this genome
Valine/isoleucine biosynthesis, pyruvate => valine / 2-oxobutanoate => isoleucine (M00019)
Cysteine biosynthesis, serine => cysteine (M00021)
Shikimate pathway, phosphoenolpyruvate + erythrose-4P => chorismate (M00022)
Threonine biosynthesis, aspartate => homoserine => threonine (M00018)
Lycopene biosynthesis, geranylgeranyl-PP => lycopene (M00097)
Trehalose biosynthesis, D-glucose-1P => trehalose (M00565)
Leucine biosynthesis, 2-oxoisovalerate => 2-oxoisocaproate (M00432)
dTDP-L-Rha biosynthesis, Glc-1P => dTDP-L-Rha (M00793)

Related pathways
Glycolysis / Gluconeogenesis; Citrate cycle (TCA cycle); Pentose phosphate pathway; Ascorbate and aldarate metabolism; Mycolic acid biosynthesis; Ubiquinone and other terpenoid-quinone biosynthesis; Arginine biosynthesis; Purine metabolism; Alanine, aspartate and glutamate metabolism; Glycine, serine and threonine metabolism; Monobactam biosynthesis; Cysteine and methionine metabolism; Valine, leucine and isoleucine degradation; Valine, leucine and isoleucine biosynthesis; Lysine biosynthesis; Penicillin and cephalosporin biosynthesis; Histidine metabolism; Tryptophan metabolism; Phenylalanine, tyrosine and tryptophan biosynthesis; Novobiocin biosynthesis; Phenazine biosynthesis; Cyanoamino acid metabolism; Starch and sucrose metabolism; Streptomycin biosynthesis; Polyketide sugar unit biosynthesis; Acarbose and validamycin biosynthesis; Glycerophospholipid metabolism; Glyoxylate and dicarboxylate metabolism; Butanoate metabolism; Riboflavin metabolism; Pantothenate and CoA biosynthesis; Porphyrin metabolism; Terpenoid backbone biosynthesis; Carotenoid biosynthesis; Sesquiterpenoid and triterpenoid biosynthesis; Biosynthesis of various plant secondary metabolites
